One subsystem of AGORA2 Enterococcus faecium E1258, a genome-scale metabolic model of Enterococcus faecium E1258, version 2.01: 10 reactions and 8 genes.

- ATP + Nicotinamide adenine dinucleotide => ADP + proton + Nicotinamide adenine dinucleotide phosphate in the cytosol. NAD Kinase (EC 2.7.1.23), encoded by OGW_RS17190.
- dTTP + Nicotinamide adenine dinucleotide => dTDP + proton + Nicotinamide adenine dinucleotide phosphate in the cytosol. NAD kinase (dTTP) (EC 2.7.1.23), encoded by OGW_RS17190.
- Hydrogen peroxide + proton + Nicotinamide adenine dinucleotide - reduced => 2 Water + Nicotinamide adenine dinucleotide in the cytosol. NADH peroxidase, encoded by OGW_RS13085.
- hydrogenphosphate + N-Ribosylnicotinamide <=> proton + Nicotinamide + alpha-D-Ribose 1-phosphate in the cytosol. Purine-Nucleoside Phosphorylase (EC 2.4.2.-, 2.4.2.1), encoded by OGW_RS14465 or OGW_RS14470.
- Water + Nicotinamide => Nicotinate + Ammonium in the cytosol. nicotinamidase (EC 3.5.1.19), encoded by OGW_RS09270.
- proton + Nicotinate + 5-Phospho-alpha-D-ribose 1-diphosphate => Nicotinate D-ribonucleotide + Diphosphate in the cytosol. NAPRTase (EC 2.4.2.11), encoded by OGW_RS16835.
- ATP + proton + Nicotinate D-ribonucleotide => Deamino-NAD+ + Diphosphate in the cytosol. Nicotinate-Nucleotide Adenylyltransferase (EC 2.7.7.1, 2.7.7.18), encoded by 1138892.3.1808_4.peg.
- ATP + Deamino-NAD+ + Ammonium => AMP + proton + Nicotinamide adenine dinucleotide + Diphosphate in the cytosol. NAD synthase (nh3) (EC 6.3.1.5, 6.3.5.1), encoded by 1138892.3.2212.peg.
- 5,6-Dimethylbenzimidazole + Nicotinate D-ribonucleotide => N1-(5-Phospho-alpha-D-ribosyl)-5,6-dimethylbenzimidazole + proton + Nicotinate in the cytosol. Nicotinate-nucleotide dimethylbenzimidazole phosphoribosyltransferase (EC 2.4.2.21), no gene assigned.
- proton + Nicotinate + alpha-D-Ribose 1-phosphate <=> Nicotinate D-ribonucleoside + hydrogenphosphate in the cytosol. nucleotide phosphatase (EC 2.4.2.1), encoded by OGW_RS14465 or OGW_RS14470.

Genes: OGW_RS17190, 1138892.3.2212.peg, OGW_RS16835, OGW_RS09270, 1138892.3.1808_4.peg, OGW_RS14465, OGW_RS14470, OGW_RS13085

Subsystem: NAD metabolism